AGORA2 Streptococcus agalactiae FSL F2 343: Fatty acid oxidation
Organism: Streptococcus agalactiae FSL F2 343
11 reactions and 11 genes.

reaction | equation | compartment | EC | gene rule | PMID
acetyl-CoA C-acyltransferase (butanoyl-CoA) (r) | Acetyl-CoA + Butanoyl-CoA <-> 3-Oxohexanoyl-CoA + CoA | cytosol | 2.3.1.16 | SAG0042_RS117485 or (SAG0042_RS117485 or WP_000796102.1) | -
acetyl-CoA C-acyltransferase (hexanoyl-CoA) (r) | Acetyl-CoA + Hexanoyl-CoA (n-C6:0CoA) <-> 3-Oxooctanoyl-CoA + CoA | cytosol | 2.3.1.16 | SAG0042_RS117485 | -
acetyl-CoA C-acyltransferase (octanoyl-CoA) (r) | Acetyl-CoA + Octanoyl-CoA (n-C8:0CoA) <-> 3-Oxodecanoyl-CoA + CoA | cytosol | 2.3.1.16 | SAG0042_RS117485 | -
acetyl-CoA C-acyltransferase (decanoyl-CoA) (r) | Acetyl-CoA + Decanoyl-CoA (n-C10:0CoA) <-> 3-Oxododecanoyl-CoA + CoA | cytosol | 2.3.1.16 | SAG0042_RS117485 | -
acetyl-CoA C-acyltransferase (dodecanoyl-CoA) (r) | Acetyl-CoA + Dodecanoyl-CoA (n-C12:0CoA) <-> 3-Oxotetradecanoyl-CoA + CoA | cytosol | 2.3.1.16 | SAG0042_RS117485 | -
acetyl-CoA C-acyltransferase (tetradecanoyl-CoA) (r) | Acetyl-CoA + Tetradecanoyl-CoA (n-C14:0CoA) <-> 3-oxopalmitoyl-CoA(4-) + CoA | cytosol | 2.3.1.16 | SAG0042_RS117485 | -
Acetyl Coenzyme A Acp Transacylase | acyl carrier protein + Acetyl-CoA <-> Acetyl-ACP + CoA | cytosol | 2.3.1.38 | (SAG0042_RS111240 or SAG0042_RS115715) and SAG0042_RS115740 | -
(3S)-3-Hydroxyacyl-CoA:NAD+ oxidoreductase | (S)-3-Hydroxyacyl-CoA + NAD+ <-> 3-Oxoacyl-CoA + H+ + NADH | cytosol | - | SAG0042_RS113615 | -
(S)-3-Hydroxybutanoyl-CoA:NADP+ oxidoreductase | 3-Hydroxybutanoyl-CoA + NADP+ <-> Acetoacetyl-CoA + 2 H+ + NADPH | cytosol | - | WP_000153119.1 or SAG0042_RS113615 | -
Malonyl Coenzyme A-Acp Transacylase | acyl carrier protein + Malonyl-CoA <-> CoA + Malonyl-[acyl-carrier protein] | cytosol | 2.3.1.85 | SAG0042_RS115725 or fabD [WP_001044779.1] | -
Palmitoyl-CoA:retinol O-acyltransferase | O2 + Palmitoyl-CoA (n-C16:0CoA) + All-trans-Retinol -> Retinyl Palmitate + CoA + H2O | cytosol | - | WP_032455382.1 or SAG0042_RS116225 | -